Biotin metabolism - Bdellovibrio bacteriovorus 109J
KEGG pathway bbac00780
Organism: Bdellovibrio bacteriovorus 109J (Prokaryotes > Bacteria > Bdellovibrionota > Bdellovibrio)
Derived from the reference map by orthology, which does not show that the pathway is active here.
Class: Metabolism > Metabolism of cofactors and vitamins

## Reactions
Malonyl-[acp] methyl ester => 3-Ketoglutaryl-[acp] methyl ester. Malonyl-[acp] methyl ester + Malonyl-[acyl-carrier protein] <=> 3-Ketoglutaryl-[acp] methyl ester + CO2 + Acyl-carrier protein (R10115, EC 2.3.1.179). Catalysed by 3-oxoacyl-[acyl-carrier-protein] synthase II: EP01_06080.
3-Ketoglutaryl-[acp] methyl ester => 3-Hydroxyglutaryl-[acp] methyl ester. 3-Ketoglutaryl-[acp] methyl ester + NADPH + H+ <=> 3-Hydroxyglutaryl-[acp] methyl ester + NADP+ (R10116, EC 1.1.1.100). Catalysed by 3-oxoacyl-[acyl-carrier protein] reductase: EP01_14420, EP01_06090, EP01_13345.
Glutaryl-[acp] methyl ester => 3-Ketopimeloyl-[acp] methyl ester. Glutaryl-[acp] methyl ester + Malonyl-[acyl-carrier protein] <=> 3-Ketopimeloyl-[acp] methyl ester + CO2 + Acyl-carrier protein (R10119, EC 2.3.1.179). Catalysed by 3-oxoacyl-[acyl-carrier-protein] synthase II: EP01_06080.
3-Ketopimeloyl-[acp] methyl ester => 3-Hydroxypimeloyl-[acp] methyl ester. 3-Ketopimeloyl-[acp] methyl ester + NADPH + H+ <=> 3-Hydroxypimeloyl-[acp] methyl ester + NADP+ (R10120, EC 1.1.1.100). Catalysed by 3-oxoacyl-[acyl-carrier protein] reductase: EP01_14420, EP01_06090, EP01_13345.
Biotin => Biotinyl-5'-AMP. ATP + Biotin <=> Diphosphate + Biotinyl-5'-AMP (R01074, EC 6.3.4.15). Catalysed by BirA family transcriptional regulator, biotin operon repressor / biotin---[acetyl-CoA-carboxylase] ligase: EP01_09940.
Biotinyl-5'-AMP => Holo-[carboxylase]. Biotinyl-5'-AMP + Apo-[carboxylase] <=> AMP + Holo-[carboxylase] (R05145, EC 6.3.4.15). Catalysed by BirA family transcriptional regulator, biotin operon repressor / biotin---[acetyl-CoA-carboxylase] ligase: EP01_09940.
